Citric acid cycle in Enterococcus durans ATCC 6056
Subsystem of AGORA 1.03 Enterococcus durans ATCC 6056, a genome-scale metabolic model of Enterococcus durans ATCC 6056. It holds 9 reactions and 11 genes.

reaction | equation | compartment | EC | gene rule | PMID
CITL: Citrate Lyase | Citrate → acetate + Oxaloacetate | cytosol | 4.1.3.6 | (g.29871.CDS.18 or g.29871.CDS.3091) or (g.29871.CDS.3106 or g.29871.CDS.153) or (g.29871.CDS.26 or g.29871.CDS.3070) | -
OAACLi: ITP oxaloacetate carboxy lyase adding ITP phosphoenolpyruvate forming, irreversible | ITP(3-) + Oxaloacetate → CO2 + IDP(3-) + Phosphoenolpyruvate | cytosol | - | g.29871.CDS.981 | -
PPCKr: phosphoenolpyruvate carboxykinase | ATP + Oxaloacetate ⇌ ADP + CO2 + Phosphoenolpyruvate | cytosol | - | 1140001.3.peg.991 or 1140001.3.peg.992 | -
ME1: malic enzyme (NAD) | (S)-malate(2-) + NAD+ → CO2 + NADH + pyruvate | cytosol | 1.1.1.38, 1.1.1.39 | g.29871.CDS.1402 | -
FRD2: fumarate reductase | Fumarate + Menaquinol 8 → Menaquinone 8 + Succinate | cytosol | - | unknown genes and g.29871.CDS.634 and unknown genes | -
SUCD1: succinate dehydrogenase | FAD + Succinate ⇌ FADH2 + Fumarate | cytosol | 1.3.5.1 | g.29871.CDS.634 | -
FRD3: fumarate reductase | 2-Demethylmenaquinol 8 + Fumarate → 2-Demethylmenaquinone 8 + Succinate | cytosol | 1.3.99.1 | unknown genes and g.29871.CDS.634 | -
SUCDi: succinate dehydrogenase (irreversible) | Ubiquinone-8 + Succinate → Fumarate + Ubiquinol-8 | cytosol | - | unknown gene and g.29871.CDS.634 and unknown genes | -
FRD7: fumarate reductase | Fumarate + Ubiquinol-8 → Ubiquinone-8 + Succinate | cytosol | - | - | -

Genes: g.29871.CDS.18, g.29871.CDS.3091, g.29871.CDS.3106, g.29871.CDS.153, g.29871.CDS.26, g.29871.CDS.3070, g.29871.CDS.634, g.29871.CDS.1402, g.29871.CDS.981, 1140001.3.peg.991, 1140001.3.peg.992